1512.0 (lanl/friendlyNets): Terpenoid backbone biosynthesis
Organism: [Clostridium] symbiosum
12 reactions and 9 genes.
The model file names no subsystems; reactions are grouped by the subsystem or pathway that their identifiers have in BiGG, VMH, KEGG or MetaCyc, so a group may be only a fragment of its pathway.

1. 1-Deoxy-D-xylulose-5-phosphate isomeroreductase (rxn03958_c0), EC 1.1.1.267
   2-C-methyl-D-erythritol4-phosphate + NADP <=> 1-deoxy-D-xylulose5-phosphate + NADPH + H+  (cytosol)
   Genes: BDF24347.1

2. CTP: 2-C-Methyl-D-erythritol 4-phosphate cytidylyltransferase (rxn03907_c0), EC 2.7.7.60
   CTP + 2-C-methyl-D-erythritol4-phosphate => PPi + 4--cytidine5-diphospho-2-C-methyl-D-erythritol  (cytosol)
   Genes: BDF22912.1 or BDF26024.1

3. ATP:4-(Cytidine 5'-diphospho)-2-C-methyl-D-erythritol 2-phosphotransferase (rxn03908_c0), EC 2.7.1.148
   4--cytidine5-diphospho-2-C-methyl-D-erythritol + ATP => ADP + H+ + 2-phospho-4--cytidine5-diphospho-2-C-methyl-D-erythritol  (cytosol)
   Genes: BDF26044.1

4. 2-Phospho-4-(cytidine 5'-diphospho)-2-C-methyl-D-erythritol CMP-lyase (cyclizing) (rxn03910_c0), EC 4.6.1.12
   2-phospho-4--cytidine5-diphospho-2-C-methyl-D-erythritol <=> 2-C-methyl-D-erythritol2-4-cyclodiphosphate + CMP  (cytosol)
   Genes: BDF25069.1

5. (E)-4-hydroxy-3-methylbut-2-en-1-yl-diphosphate:oxidized ferredoxinoxidoreductase (hydrating) (rxn14070_c0), EC 1.17.7.1
   2 H+ + 2-C-methyl-D-erythritol2-4-cyclodiphosphate + 2 Reducedferredoxin => H2O + 1-Hydroxy-2-methyl-2-butenyl 4-diphosphate + 2 Oxidizedferredoxin  (cytosol)

6. 1-hydroxy-2-methyl-2-(E)-butenyl 4-diphosphate reductase (dmpp) (rxn08352_c0), EC 1.17.1.2
   1-Hydroxy-2-methyl-2-butenyl 4-diphosphate + NADH + H+ => H2O + NAD + DMAPP  (cytosol)
   Genes: BDF24034.1

7. Isopentenyl-diphosphate delta3-delta2-isomerase (rxn00830_c0), EC 5.3.3.2
   Isopentenyldiphosphate <=> DMAPP  (cytosol)
   Genes: BDF26621.1

8. Dimethylallyl-diphosphate:isopentenyl-diphosphate (rxn01213_c0), EC 2.5.1.1
   Isopentenyldiphosphate + DMAPP => PPi + H+ + Geranyldiphosphate  (cytosol)

9. Geranyl-diphosphate:isopentenyl-diphosphate geranyltrans-transferase (rxn01466_c0), EC 2.5.1.10
   Geranyldiphosphate + Isopentenyldiphosphate => PPi + H+ + Farnesyldiphosphate  (cytosol)
   Genes: BDF23347.1

10. (2E,6E)-farnesyl-diphosphate:isopentenyl-diphosphate farnesyltranstransferase (adding 4 isopentenyl units) (rxn16108_c0), EC 2.5.1.30
   4 Isopentenyldiphosphate + Farnesyldiphosphate => 4 PPi + 4 H+ + all-trans-Heptaprenyl diphosphate  (cytosol)
   Genes: BDF25122.1

11. isopentenyl-diphosphate:NAD(P)+ oxidoreductase (rxn04113_c0), EC 1.17.1.2
   NADPH + H+ + 1-Hydroxy-2-methyl-2-butenyl 4-diphosphate => H2O + NADP + Isopentenyldiphosphate  (cytosol)
   Genes: BDF24034.1

12. (2E,6E)-farnesyl-diphosphate:isopentenyl-diphosphate cistransferase (adding 8 isopentenyl units) (rxn04308_c0), EC 2.5.1.31
   7 Isopentenyldiphosphate + trans,trans,cis-Geranylgeranyl diphosphate => 7 PPi + 7 H+ + Bactoprenyl diphosphate  (cytosol)

Genes: BDF24347.1, BDF26621.1, BDF25069.1, BDF26044.1, BDF24034.1, BDF22912.1, BDF26024.1, BDF23347.1, BDF25122.1